Pentose phosphate pathway in Vibrio mimicus CAIM 602
Subsystem of AGORA2 Vibrio mimicus CAIM 602, a genome-scale metabolic model of Vibrio mimicus CAIM 602, version 2.01. It holds 22 reactions and 26 genes.

reaction | equation | compartment | EC | gene rule | PMID
DRBK: Deoxyribokinase | ATP + 2-deoxy-D-ribose -> 2-deoxy-D-ribose 5-phosphate(2-) + ADP + H+ | cytosol | 2.7.1.15 | rbsK or D908_RS11400 | -
DRPAr: 2-Deoxy-D-ribose-5-phosphate acetaldehyde-lyase | 2-deoxy-D-ribose 5-phosphate(2-) <-> Acetaldehyde + Glyceraldehyde 3-phosphate | cytosol | 4.1.2.4 | D908_RS16805 | -
EDA_R: 2-dehydro-3-deoxy-D-gluconate-6-phosphate | 2-Dehydro-3-deoxy-D-gluconate 6-phosphate <-> Glyceraldehyde 3-phosphate + Pyruvate | cytosol | 4.1.2.14 | 1259812.3.1539_1.peg or 1259812.3.2243_1.peg or 1259812.3.3266_1.peg | -
TALA: Transaldolase | Glyceraldehyde 3-phosphate + Sedoheptulose 7-phosphate <-> D-Erythrose 4-phosphate + D-Fructose 6-phosphate | cytosol | 2.2.1.2 | 1259812.3.2994_41.peg | -
FBA3: Sedoheptulose 1,7-bisphosphate D-glyceraldehyde-3-phosphate-lyase | Sedoheptulose 1,7-bisphosphate <-> Dihydroxyacetone phosphate + D-Erythrose 4-phosphate | cytosol | 4.1.2.13 | D908_RS03320 | -
TKT2: Transketolase | D-Erythrose 4-phosphate + D-xylulose 5-phosphate(2-) <-> D-Fructose 6-phosphate + Glyceraldehyde 3-phosphate | cytosol | 2.2.1.1 | 1259812.3.2993_42.peg or 1259812.3.3439_42.peg | -
TDPGAT: D-xylulose-5-phosphate:thiamin diphosphate glycolaldehydetransferase | H+ + Thiamine diphosphate + D-xylulose 5-phosphate(2-) <-> alpha,beta-Dihydroxyethyl-ThDP + Glyceraldehyde 3-phosphate | cytosol | - | dxs | -
TKT1: Transketolase | alpha-D-Ribose 5-phosphate + D-xylulose 5-phosphate(2-) <-> Glyceraldehyde 3-phosphate + Sedoheptulose 7-phosphate | cytosol | 2.2.1.1 | 1259812.3.2993_42.peg or 1259812.3.3439_42.peg | -
PFK_3: ATPSedoheptulose 7-phosphate 1-phosphotransferase | ATP + Sedoheptulose 7-phosphate -> ADP + H+ + Sedoheptulose 1,7-bisphosphate | cytosol | 2.7.1.11 | D908_RS10410 | -
r0570: 2-Deoxy-D-Ribose 1-Phosphate 1, 5-Phosphomutase Ec:5.4.2.7 | 2-Deoxy-D-ribose 1-phosphate <-> 2-deoxy-D-ribose 5-phosphate(2-) | cytosol | 5.4.2.7 | (deoB or D908_RS16815) or D908_RS10285 | -
G6PBDH: beta-D-Glucose-6-phosphateNADP+ 1-oxoreductase | beta-D-glucose 6-phosphate + NADP+ <-> 6-phospho-D-glucono-1,5-lactone + H+ + NADPH | cytosol | 1.1.1.49 | 1259812.3.1467_46.peg | -
G6PDH2r: Glucose 6-Phosphate Dehydrogenase | D-Glucose 6-phosphate + NADP+ <-> 6-phospho-D-glucono-1,5-lactone + H+ + NADPH | cytosol | 1.1.1.363, 1.1.1.49 | 1259812.3.1467_46.peg | -
PGL: 6-Phosphogluconolactonase | 6-phospho-D-glucono-1,5-lactone + H2O -> 6-Phospho-D-gluconate + H+ | cytosol | 3.1.1.31 | 1259812.3.1468_31.peg | -
EDD: 6-phosphogluconate dehydratase | 6-Phospho-D-gluconate -> 2-Dehydro-3-deoxy-D-gluconate 6-phosphate + H2O | cytosol | 4.2.1.12 | 1259812.3.2240_2.peg | -
GND: Phosphogluconate Dehydrogenase | 6-Phospho-D-gluconate + NADP+ -> CO2 + NADPH + D-ribulose 5-phosphate(2-) | cytosol | 1.1.1.351, 1.1.1.44 | 1259812.3.1469_18.peg | -
RPE: Ribulose 5-Phosphate 3-Epimerase | D-ribulose 5-phosphate(2-) <-> D-xylulose 5-phosphate(2-) | cytosol | 5.1.3.1 | D908_RS10135 or rpe | -
RPI: Ribose-5-Phosphate Isomerase | alpha-D-Ribose 5-phosphate <-> D-ribulose 5-phosphate(2-) | cytosol | 5.3.1.6 | 1259812.3.2724_39.peg | -
GNK: gluconokinase | ATP + D-gluconate -> 6-Phospho-D-gluconate + ADP + H+ | cytosol | 2.7.1.12 | D908_RS08690 or D908_RS08690 | -
HMR_9800: ATP:Sedoheptulose 1-Phosphotransferase | Sedoheptulose + ATP <-> Sedoheptulose 1-phosphate + ADP + H+ | cytosol | 2.7.1.3 | D908_RS04375 | -
PPM: Phosphopentomutase | alpha-D-Ribose 1-phosphate <-> alpha-D-Ribose 5-phosphate | cytosol | 5.4.2.-, 5.4.2.2, 5.4.2.7 | (D908_RS16815 or deoB) or D908_RS10285 | -
PRPPS: Phosphoribosylpyrophosphate Synthetase | ATP + alpha-D-Ribose 5-phosphate <-> AMP + H+ + 5-Phospho-alpha-D-ribose 1-diphosphate | cytosol | 2.7.6.1 | DYA86_RS07160 or D908_RS02075 | -
RBK: Ribokinase | ATP + D-ribose -> ADP + H+ + alpha-D-Ribose 5-phosphate | cytosol | 2.7.1.15 | rbsK or D908_RS11400 | -

Genes: rbsK, D908_RS11400, D908_RS16805, 1259812.3.1539_1.peg, 1259812.3.2243_1.peg, 1259812.3.3266_1.peg, 1259812.3.2240_2.peg, D908_RS03320, 1259812.3.1467_46.peg, 1259812.3.1469_18.peg, D908_RS08690, D908_RS04375, D908_RS10410, 1259812.3.1468_31.peg, D908_RS16815, deoB, D908_RS10285, DYA86_RS07160, D908_RS02075, D908_RS10135, rpe, 1259812.3.2724_39.peg, 1259812.3.2994_41.peg, dxs, 1259812.3.2993_42.peg, 1259812.3.3439_42.peg